One subsystem of output_orthofinder_from_IAI1 (PaulineGHG/aucomana), a genome-scale metabolic model of an organism or community that the file does not name: 5 reactions and 5 genes.

reaction | equation | compartment | EC | gene rule | PMID
glucose-1-phosphate uridylyltransferase | α-D-glucopyranose 1-phosphate + H+ + UTP <=> UDP-α-D-glucose + diphosphate | cytosol | - | EcHS_A1344 | -
putative UDP-glucose 4-epimerase | UDP-α-D-glucose <=> UDP-α-D-galactose | cytosol | - | EcHS_A0813 | -
galactose-1-phosphate uridylyltransferase | H+ + UTP + α-D-galactose 1-phosphate <=> UDP-α-D-galactose + diphosphate | cytosol | - | EcHS_A0812 | -
alpha-galactosidase, NAD(P)-binding | stachyose + H2O => raffinose + α-D-galactopyranose | cytosol | - | EcHS_A4360 | -
galactokinase | α-D-galactopyranose + ATP <=> H+ + α-D-galactose 1-phosphate + ADP | cytosol | - | EcHS_A0811 | -

Subsystem: stachyose degradation